One subsystem of AGORA2 Erysipelotrichaceae bacterium 2 2 44A, a genome-scale metabolic model of Erysipelotrichaceae bacterium 2 2 44A, version 2.01: 10 reactions and 12 genes.

1. 3-deoxy-D-arabino-heptulosonate 7-phosphate synthetase, EC 4.1.2.15
   D-Erythrose 4-phosphate + H2O + Phosphoenolpyruvate -> 2-Dehydro-3-deoxy-D-arabino-heptonate 7-phosphate + phosphate  (cytosol)
   Genes: unknown genes and (HMPREF9022_RS07755 or HMPREF9022_RS10175)

2. 3-dehydroquinate synthase, EC 4.2.3.4
   2-Dehydro-3-deoxy-D-arabino-heptonate 7-phosphate -> 3-Dehydroquinate + phosphate  (cytosol)
   Genes: HMPREF9022_RS10185

3. 3-dehydroquinate dehydratase, irreversible, EC 4.2.1.10
   3-Dehydroquinate -> 3-Dehydroshikimate + H2O  (cytosol)
   Genes: HMPREF9022_RS07800 or HMPREF9022_RS19300

4. shikimate dehydrogenase, EC 1.1.1.25
   3-Dehydroshikimate + H+ + NADPH <-> NADP+ + Shikimate  (cytosol)
   Genes: HMPREF9022_RS07760 or HMPREF9022_RS07775

5. shikimate kinase, EC 2.7.1.71
   ATP + Shikimate -> ADP + H+ + Shikimate 5-phosphate  (cytosol)
   Genes: HMPREF9022_RS07760

6. 3-phosphoshikimate 1-carboxyvinyltransferase, EC 2.5.1.19
   Phosphoenolpyruvate + Shikimate 5-phosphate <-> 5-O-(1-Carboxyvinyl)-3-phosphoshikimate + phosphate  (cytosol)
   Genes: HMPREF9022_RS10170

7. chorismate synthase, EC 4.2.3.5
   5-O-(1-Carboxyvinyl)-3-phosphoshikimate -> chorismate + phosphate  (cytosol)
   Genes: HMPREF9022_RS10180

8. L-arogenate:2-oxoglutarate aminotransferase, EC 2.6.1.57
   L-Arogenate + Oxaloacetate <-> L-aspartate + Prephenate  (cytosol)
   Genes: HMPREF9022_RS10195

9. prephenate dehydratase, EC 4.2.1.51
   H+ + Prephenate -> CO2 + H2O + keto-phenylpyruvate  (cytosol)
   Genes: HMPREF9022_RS10190

10. Phenylalanine Transaminase, EC 2.6.1.1, 2.6.1.42, 2.6.1.5, 2.6.1.57, 2.6.1.58, 2.6.1.9
   2-Oxoglutarate + L-phenylalanine <-> L-glutamate + keto-phenylpyruvate  (cytosol)
   Genes: HMPREF9022_RS10195 or (HMPREF9022_RS02590 and unknown gene)

Genes: HMPREF9022_RS10180, HMPREF9022_RS07755, HMPREF9022_RS10175, HMPREF9022_RS10185, HMPREF9022_RS07800, HMPREF9022_RS19300, HMPREF9022_RS10195, HMPREF9022_RS02590, HMPREF9022_RS10190, HMPREF9022_RS10170, HMPREF9022_RS07760, HMPREF9022_RS07775

Subsystem: Phenylalanine metabolism